# Prodigiosin biosynthesis - Amycolatopsis sp. BJA-103
KEGG pathway amyb00333
Organism: Amycolatopsis sp. BJA-103 (Prokaryotes > Bacteria > Actinomycetota > Amycolatopsis)
Derived from the reference map by orthology, which does not show that the pathway is active here.
Class: Metabolism > Biosynthesis of other secondary metabolites

## Reactions
- L-Prolyl-[pcp] => Pyrrole-2-carbonyl-[pcp]. L-Prolyl-[pcp] + 2 Electron-transferring flavoprotein <=> Pyrrole-2-carbonyl-[pcp] + 2 Reduced electron-transferring flavoprotein (R06747, EC 1.3.8.14). Catalysed by L-prolyl-PCP dehydrogenase: BKN51_28030.
- Malonyl-CoA => Dodecanoyl-[acyl-carrier protein]. Malonyl-CoA + Acetyl-CoA <=> Dodecanoyl-[acyl-carrier protein] (R11671). Catalysed by 3-oxoacyl-[acyl-carrier protein] reductase: BKN51_13715, BKN51_07245, BKN51_15685, BKN51_05115, BKN51_35155, BKN51_33265, BKN51_33805, BKN51_35635; [acyl-carrier-protein] S-malonyltransferase: BKN51_07100, BKN51_22550.
